# Metabolic pathways - Enterobacter sp. LU1 (part 3 of 7)
KEGG pathway entl01100
Organism: Enterobacter sp. LU1 (Prokaryotes > Bacteria > Enterobacteria > Enterobacter)
The steps and any description are KEGG's general ones. This genome's genes are matched to them by orthology.
Only part of this genome's gene assignments is listed here.

[Biotin biosynthesis, pimeloyl-ACP/CoA => biotin (module M00123, complete in this genome)]
(4) 7,8-Diaminononanoate <=> Dethiobiotin. ATP + 7,8-Diaminononanoate + CO2 <=> ADP + Orthophosphate + Dethiobiotin (R03182, EC 6.3.3.3). Catalysed by dethiobiotin synthetase: bioD (FZF21_00075), bioD (FZF21_03115).
(5) Dethiobiotin <=> Biotin. Dethiobiotin + Sulfur donor + 2 S-Adenosyl-L-methionine + 2 e- + 2 H+ <=> Biotin + 2 L-Methionine + 2 5'-Deoxyadenosine (R01078, EC 2.8.1.6). Catalysed by biotin synthase: bioB (FZF21_03130).

[Trehalose biosynthesis, D-glucose-1P => trehalose (module M00565, complete in this genome)]
(1) D-Glucose 1-phosphate <=> ADP-glucose. ATP + D-Glucose 1-phosphate <=> Diphosphate + ADP-glucose (R00948, EC 2.7.7.27). Catalysed by glucose-1-phosphate adenylyltransferase: glgC (FZF21_11790).
(2) ADP-glucose <=> Amylose. ADP-glucose + Amylose <=> ADP + Amylose (R02421, EC 2.4.1.21). Catalysed by starch synthase: glgA (FZF21_11795).
(3) Amylose <=> Starch. Reaction R02110.
(4) Starch <=> Maltodextrin. Starch + n H2O <=> (n+1) Maltodextrin (R11261, EC 3.2.1.68). Catalysed by isoamylase: glgX (FZF21_21250).
(5) Maltodextrin <=> 1-alpha-D-[(1->4)-alpha-D-Glucosyl](n-1)-alpha-D-glucopyranoside (R01824, EC 5.4.99.15). Catalysed by (1->4)-alpha-D-glucan 1-alpha-D-glucosylmutase: treY (FZF21_21245).
(6) 1-alpha-D-[(1->4)-alpha-D-Glucosyl](n-1)-alpha-D-glucopyranoside <=> alpha,alpha-Trehalose. 1-alpha-D-[(1->4)-alpha-D-Glucosyl](n-1)-alpha-D-glucopyranoside + H2O <=> alpha,alpha-Trehalose + Maltodextrin (R11256, EC 3.2.1.141). Catalysed by maltooligosyltrehalose trehalohydrolase: treZ (FZF21_21240).

[Pyrimidine deoxyribonucleotide biosynthesis, UDP => dTTP (module M00938, complete in this genome)]
(1) UDP <=> dUDP. dUDP + Thioredoxin disulfide + H2O <=> Thioredoxin + UDP (R02018, EC 1.17.4.1). Catalysed by ribonucleoside-diphosphate reductase alpha chain: nrdE (FZF21_15365), nrdA (FZF21_17690).
(2) dUDP <=> dUTP. ATP + dUDP <=> ADP + dUTP (R02331, EC 2.7.4.6). Catalysed by nucleoside-diphosphate kinase: ndk.
(3) dUTP <=> dUMP. dUTP + H2O <=> dUMP + Diphosphate (R02100, EC 3.6.1.23). Catalysed by dUTP diphosphatase: dut (FZF21_09370).
(4) dUMP <=> dTMP. Reaction R02101 or R06613.
(5) dTMP <=> dTDP. ATP + dTMP <=> ADP + dTDP (R02094, EC 2.7.4.9). Catalysed by dTMP kinase: FZF21_01510.
(6) dTDP <=> dTTP. ATP + dTDP <=> ADP + dTTP (R02093, EC 2.7.4.6). Catalysed by nucleoside-diphosphate kinase: ndk.

[Tryptophan biosynthesis, chorismate => tryptophan (module M00023, complete in this genome)]
(1) Chorismate <=> Anthranilate. Chorismate + Ammonia <=> Anthranilate + Pyruvate + H2O (R00985, EC 4.1.3.27). Catalysed by anthranilate synthase/phosphoribosyltransferase: trpD (FZF21_20300). Alternatively: Chorismate + L-Glutamine <=> Anthranilate + Pyruvate + L-Glutamate (R00986, EC 4.1.3.27). Catalysed by anthranilate synthase/phosphoribosyltransferase: trpD.
(2) Anthranilate <=> N-(5-Phospho-D-ribosyl)anthranilate. N-(5-Phospho-D-ribosyl)anthranilate + Diphosphate <=> Anthranilate + 5-Phospho-alpha-D-ribose 1-diphosphate (R01073, EC 2.4.2.18). Catalysed by anthranilate synthase/phosphoribosyltransferase: trpD.
(3) N-(5-Phospho-D-ribosyl)anthranilate <=> 1-(2-Carboxyphenylamino)-1-deoxy-D-ribulose 5-phosphate. Reaction R03509.
(4) 1-(2-Carboxyphenylamino)-1-deoxy-D-ribulose 5-phosphate <=> Indoleglycerol phosphate. Reaction R03508.
(5) Indoleglycerol phosphate <=> L-Tryptophan. L-Serine + Indoleglycerol phosphate <=> L-Tryptophan + D-Glyceraldehyde 3-phosphate + H2O (R02722, EC 4.2.1.20). Catalysed by tryptophan synthase alpha chain: trpA (FZF21_20285).

[CMP-KDO biosynthesis, ribulose-5P => CMP-KDO (module M00063, complete in this genome)]
(1) D-Ribulose 5-phosphate <=> D-Arabinose 5-phosphate. D-Arabinose 5-phosphate <=> D-Ribulose 5-phosphate (R01530, EC 5.3.1.13). Catalysed by arabinose-5-phosphate isomerase: kdsD (FZF21_12835).
(2) D-Arabinose 5-phosphate <=> 3-Deoxy-D-manno-octulosonate 8-phosphate. 3-Deoxy-D-manno-octulosonate 8-phosphate + Orthophosphate <=> Phosphoenolpyruvate + D-Arabinose 5-phosphate + H2O (R03254, EC 2.5.1.55). Catalysed by 2-dehydro-3-deoxyphosphooctonate aldolase (KDO 8-P synthase): kdsA (FZF21_20005).
(3) 3-Deoxy-D-manno-octulosonate 8-phosphate <=> 3-Deoxy-D-manno-octulosonate. 3-Deoxy-D-manno-octulosonate 8-phosphate + H2O <=> 3-Deoxy-D-manno-octulosonate + Orthophosphate (R03350, EC 3.1.3.45). Catalysed by 3-deoxy-D-manno-octulosonate 8-phosphate phosphatase (KDO 8-P phosphatase): kdsC (FZF21_12830).
(4) 3-Deoxy-D-manno-octulosonate <=> CMP-3-deoxy-D-manno-octulosonate. CTP + 3-Deoxy-D-manno-octulosonate <=> Diphosphate + CMP-3-deoxy-D-manno-octulosonate (R03351, EC 2.7.7.38). Catalysed by 3-deoxy-manno-octulosonate cytidylyltransferase (CMP-KDO synthetase): kdsB (FZF21_02280).

[Entner-Doudoroff pathway, glucose-6P => glyceraldehyde-3P + pyruvate (module M00008, complete in this genome)]
(1) beta-D-Glucose 6-phosphate <=> D-Glucono-1,5-lactone 6-phosphate. Reaction R02736 (zwf), as in step 1 of module M00006.
(2) D-Glucono-1,5-lactone 6-phosphate <=> 6-Phospho-D-gluconate. Reaction R02035 (FZF21_07530), as in step 2 of module M00006.
(3) 6-Phospho-D-gluconate <=> 2-Dehydro-3-deoxy-6-phospho-D-gluconate. 6-Phospho-D-gluconate <=> 2-Dehydro-3-deoxy-6-phospho-D-gluconate + H2O (R02036, EC 4.2.1.12). Catalysed by phosphogluconate dehydratase: edd (FZF21_19400).
(4) 2-Dehydro-3-deoxy-6-phospho-D-gluconate <=> D-Glyceraldehyde 3-phosphate + Pyruvate (R05605, EC 4.1.2.14). Catalysed by 2-dehydro-3-deoxyphosphogluconate aldolase / (4S)-4-hydroxy-2-oxoglutarate aldolase: kdgA (FZF21_19405).

[C5 isoprenoid biosynthesis, non-mevalonate pathway (module M00096, complete in this genome)]
(1) D-Glyceraldehyde 3-phosphate + Pyruvate <=> 1-Deoxy-D-xylulose 5-phosphate. Reaction R05636.
(2) 1-Deoxy-D-xylulose 5-phosphate <=> 2-C-Methyl-D-erythritol 4-phosphate. 2-C-Methyl-D-erythritol 4-phosphate + NADP+ <=> 1-Deoxy-D-xylulose 5-phosphate + NADPH + H+ (R05688, EC 1.1.1.267). Catalysed by 1-deoxy-D-xylulose-5-phosphate reductoisomerase: ispC (FZF21_05935).
(3) 2-C-Methyl-D-erythritol 4-phosphate <=> 4-(Cytidine 5'-diphospho)-2-C-methyl-D-erythritol. Reaction R05633.
(4) 4-(Cytidine 5'-diphospho)-2-C-methyl-D-erythritol <=> 2-Phospho-4-(cytidine 5'-diphospho)-2-C-methyl-D-erythritol. Reaction R05634.
(5) 2-Phospho-4-(cytidine 5'-diphospho)-2-C-methyl-D-erythritol <=> 2-C-Methyl-D-erythritol 2,4-cyclodiphosphate. Reaction R05637.
(6) 2-C-Methyl-D-erythritol 2,4-cyclodiphosphate <=> 1-Hydroxy-2-methyl-2-butenyl 4-diphosphate. 2-C-Methyl-D-erythritol 2,4-cyclodiphosphate + 2 Reduced ferredoxin <=> 1-Hydroxy-2-methyl-2-butenyl 4-diphosphate + H2O + 2 Oxidized ferredoxin (R08689, EC 1.17.7.1). Catalysed by (E)-4-hydroxy-3-methylbut-2-enyl-diphosphate synthase: ispG (FZF21_16660). Alternatively: 1-Hydroxy-2-methyl-2-butenyl 4-diphosphate + H2O + Oxidized flavodoxin <=> 2-C-Methyl-D-erythritol 2,4-cyclodiphosphate + Reduced flavodoxin (R10859, EC 1.17.7.3). Catalysed by (E)-4-hydroxy-3-methylbut-2-enyl-diphosphate synthase: ispG.
(7) 1-Hydroxy-2-methyl-2-butenyl 4-diphosphate <=> Isopentenyl diphosphate. Reaction R05884.
(8) Isopentenyl diphosphate <=> Dimethylallyl diphosphate (R01123, EC 5.3.3.2). Catalysed by isopentenyl-diphosphate Delta-isomerase: idi (FZF21_14390).

[Assimilatory sulfate reduction, sulfate => H2S (module M00176, complete in this genome)]
(1) Sulfate <=> Adenylyl sulfate. ATP + Sulfate <=> Diphosphate + Adenylyl sulfate (R00529, EC 2.7.7.4). Catalysed by sulfate adenylyltransferase subunit 1: cysN (FZF21_14960); sulfate adenylyltransferase subunit 2: cysD (FZF21_14955).
(2) Adenylyl sulfate <=> 3'-Phosphoadenylyl sulfate. ATP + Adenylyl sulfate <=> ADP + 3'-Phosphoadenylyl sulfate (R00509, EC 2.7.1.25). Catalysed by adenylylsulfate kinase: cysC (FZF21_14965).
(3) 3'-Phosphoadenylyl sulfate <=> Sulfite. Thioredoxin + 3'-Phosphoadenylyl sulfate <=> Thioredoxin disulfide + Sulfite + Adenosine 3',5'-bisphosphate (R02021, EC 1.8.4.8). Catalysed by phosphoadenosine phosphosulfate reductase: cysH (FZF21_14940).
(4) Sulfite <=> Hydrogen sulfide. Hydrogen sulfide + 3 NADP+ + 3 H2O <=> Sulfite + 3 NADPH + 3 H+ (R00858, EC 1.8.1.2). Catalysed by sulfite reductase (NADPH) flavoprotein alpha-component: cysJ (FZF21_14930); sulfite reductase (NADPH) hemoprotein beta-component: cysI (FZF21_14935).

[Leucine biosynthesis, 2-oxoisovalerate => 2-oxoisocaproate (module M00432, complete in this genome)]
(1) 3-Methyl-2-oxobutanoic acid + Acetyl-CoA <=> alpha-Isopropylmalate. alpha-Isopropylmalate + CoA <=> Acetyl-CoA + 3-Methyl-2-oxobutanoic acid + H2O (R01213, EC 2.3.3.13). Catalysed by 2-isopropylmalate synthase: leuA (FZF21_06435), leuA (FZF21_15320).
(2) alpha-Isopropylmalate => (2R,3S)-3-Isopropylmalate. alpha-Isopropylmalate <=> 2-Isopropylmaleate + H2O (R03968, EC 4.2.1.33). Catalysed by 3-isopropylmalate/(R)-2-methylmalate dehydratase large subunit: leuC (FZF21_06445); 3-isopropylmalate/(R)-2-methylmalate dehydratase small subunit: leuD (FZF21_06450). Then: (2R,3S)-3-Isopropylmalate <=> 2-Isopropylmaleate + H2O (R04001, EC 4.2.1.33). Catalysed by 3-isopropylmalate/(R)-2-methylmalate dehydratase large subunit: leuC; 3-isopropylmalate/(R)-2-methylmalate dehydratase small subunit: leuD.
(3) (2R,3S)-3-Isopropylmalate <=> 4-Methyl-2-oxopentanoate. (2R,3S)-3-Isopropylmalate + NAD+ <=> (2S)-2-Isopropyl-3-oxosuccinate + NADH + H+ (R04426, EC 1.1.1.85). Catalysed by 3-isopropylmalate dehydrogenase: leuB (FZF21_06440). Then: 4-Methyl-2-oxopentanoate + CO2 <=> (2S)-2-Isopropyl-3-oxosuccinate (R01652). Non-enzymatic.

[Pyruvate oxidation, pyruvate => acetyl-CoA (module M00307, complete in this genome)]
(1) Pyruvate + Thiamin diphosphate => 2-(alpha-Hydroxyethyl)thiamine diphosphate. Pyruvate + Thiamin diphosphate <=> 2-(alpha-Hydroxyethyl)thiamine diphosphate + CO2 (R00014, EC 1.2.4.1, 2.2.1.6). Catalysed by pyruvate dehydrogenase E1 component: aceE (FZF21_06240); acetolactate synthase I/III small subunit: ilvN; acetolactate synthase II small subunit: ilvM.
(2) 2-(alpha-Hydroxyethyl)thiamine diphosphate + Enzyme N6-(lipoyl)lysine <=> [Dihydrolipoyllysine-residue acetyltransferase] S-acetyldihydrolipoyllysine + Thiamin diphosphate (R03270, EC 1.2.4.1). Catalysed by pyruvate dehydrogenase E1 component: aceE.
(3) [Dihydrolipoyllysine-residue acetyltransferase] S-acetyldihydrolipoyllysine => Acetyl-CoA + Enzyme N6-(dihydrolipoyl)lysine. Acetyl-CoA + Enzyme N6-(dihydrolipoyl)lysine <=> CoA + [Dihydrolipoyllysine-residue acetyltransferase] S-acetyldihydrolipoyllysine (R02569, EC 2.3.1.12). Catalysed by pyruvate dehydrogenase E2 component (dihydrolipoyllysine-residue acetyltransferase): aceF (FZF21_06235).
- Alternative to steps 1-3: Pyruvate <=> Acetyl-CoA. Pyruvate + CoA + NAD+ <=> Acetyl-CoA + CO2 + NADH + H+ (R00209, EC 1.2.1.104). Catalysed by pyruvate dehydrogenase E1 component: aceE; dihydrolipoyl dehydrogenase: lpdA; pyruvate dehydrogenase E2 component (dihydrolipoyllysine-residue acetyltransferase): aceF. Alternatively: 2 Reduced ferredoxin + Acetyl-CoA + CO2 + 2 H+ <=> 2 Oxidized ferredoxin + Pyruvate + CoA (R01196, EC 1.2.7.1). Catalysed by pyruvate-ferredoxin/flavodoxin oxidoreductase: nifJ (FZF21_20720). Alternatively: Pyruvate + CoA + Oxidized flavodoxin <=> Acetyl-CoA + CO2 + Reduced flavodoxin (R10866, EC 1.2.8.1). Catalysed by pyruvate-ferredoxin/flavodoxin oxidoreductase: nifJ.
(4) Enzyme N6-(dihydrolipoyl)lysine <=> Enzyme N6-(lipoyl)lysine. Reaction R07618 (lpdA), as in step 6 of module M00009.

[Arginine succinyltransferase pathway, arginine => glutamate (module M00879, complete in this genome)]
(1) L-Arginine <=> N2-Succinyl-L-arginine. Succinyl-CoA + L-Arginine <=> CoA + N2-Succinyl-L-arginine (R00832, EC 2.3.1.109). Catalysed by arginine N-succinyltransferase: astA (FZF21_01090).
(2) N2-Succinyl-L-arginine <=> N2-Succinyl-L-ornithine. N2-Succinyl-L-arginine + 2 H2O <=> N2-Succinyl-L-ornithine + CO2 + 2 Ammonia (R04189, EC 3.5.3.23). Catalysed by succinylarginine dihydrolase: astB (FZF21_01080).
(3) N2-Succinyl-L-ornithine <=> N-Succinyl-L-glutamate 5-semialdehyde. Reaction R04217.
(4) N-Succinyl-L-glutamate 5-semialdehyde <=> N-Succinyl-L-glutamate. N-Succinyl-L-glutamate 5-semialdehyde + NAD+ + H2O <=> N-Succinyl-L-glutamate + NADH + H+ (R05049, EC 1.2.1.71). Catalysed by succinylglutamic semialdehyde dehydrogenase: astD (FZF21_01085).
(5) N-Succinyl-L-glutamate <=> L-Glutamate. N-Succinyl-L-glutamate + H2O <=> L-Glutamate + Succinate (R00411, EC 3.5.1.96). Catalysed by succinylglutamate desuccinylase: astE (FZF21_01075).

[Lipoic acid biosynthesis, plants and bacteria, octanoyl-ACP => dihydrolipoyl-E2/H (module M00881, complete in this genome)]
(1) Octanoyl-[acp] <=> [Lipoyl-carrier protein E2]-N6-octanoyl-L-lysine. Octanoyl-[acp] + Lipoyl-carrier protein E2 <=> [Lipoyl-carrier protein E2]-N6-octanoyl-L-lysine + Acyl-carrier protein (R12427, EC 2.3.1.181). Catalysed by lipoyl(octanoyl) transferase: lipB (FZF21_03735).
(2) [Lipoyl-carrier protein E2]-N6-octanoyl-L-lysine <=> Enzyme N6-(dihydrolipoyl)lysine. [Lipoyl-carrier protein E2]-N6-octanoyl-L-lysine + [Fe-S] cluster scaffold protein carrying a [4Fe-4S]2+ cluster + 2 S-Adenosyl-L-methionine + 2 Reduced [2Fe-2S] ferredoxin + 8 H+ <=> Enzyme N6-(dihydrolipoyl)lysine + [Fe-S] cluster scaffold protein + 2 Hydrogen sulfide + 4 Fe2+ + 2 L-Methionine + 2 5'-Deoxyadenosine + 2 Oxidized [2Fe-2S] ferredoxin (R12423, EC 2.8.1.8). Catalysed by lipoyl synthase: lipA (FZF21_03745).
(3) From the substrate of step 1: Octanoyl-[acp] <=> [Glycine cleavage system H]-N6-octanoyl-L-lysine. Octanoyl-[acp] + Glycine cleavage system H <=> [Glycine cleavage system H]-N6-octanoyl-L-lysine + Acyl-carrier protein (R12428, EC 2.3.1.181). Catalysed by lipoyl(octanoyl) transferase: lipB.
(4) [Glycine cleavage system H]-N6-octanoyl-L-lysine <=> Dihydrolipoylprotein. [Glycine cleavage system H]-N6-octanoyl-L-lysine + [Fe-S] cluster scaffold protein carrying a [4Fe-4S]2+ cluster + 2 S-Adenosyl-L-methionine + 2 Reduced [2Fe-2S] ferredoxin + 8 H+ <=> Dihydrolipoylprotein + [Fe-S] cluster scaffold protein + 2 Hydrogen sulfide + 4 Fe2+ + 2 L-Methionine + 2 5'-Deoxyadenosine + 2 Oxidized [2Fe-2S] ferredoxin (R12424, EC 2.8.1.8). Catalysed by lipoyl synthase: lipA.

[UDP-MurNAc biosynthesis, Fru-6P => UDP-MurNAc (module M00995, complete in this genome)]
(1) D-Fructose 6-phosphate <=> D-Glucosamine 6-phosphate. L-Glutamine + D-Fructose 6-phosphate <=> L-Glutamate + D-Glucosamine 6-phosphate (R00768, EC 2.6.1.16). Catalysed by glutamine---fructose-6-phosphate transaminase (isomerizing): glmS (FZF21_10130).
(2) D-Glucosamine 6-phosphate <=> alpha-D-Glucosamine 1-phosphate. Reaction R02060.
(3) alpha-D-Glucosamine 1-phosphate <=> N-Acetyl-alpha-D-glucosamine 1-phosphate. Acetyl-CoA + alpha-D-Glucosamine 1-phosphate <=> CoA + N-Acetyl-alpha-D-glucosamine 1-phosphate (R05332, EC 2.3.1.157). Catalysed by bifunctional UDP-N-acetylglucosamine pyrophosphorylase / glucosamine-1-phosphate N-acetyltransferase: glmU (FZF21_10135).
(4) N-Acetyl-alpha-D-glucosamine 1-phosphate <=> UDP-N-acetyl-alpha-D-glucosamine. UTP + N-Acetyl-alpha-D-glucosamine 1-phosphate <=> Diphosphate + UDP-N-acetyl-alpha-D-glucosamine (R00416, EC 2.7.7.23). Catalysed by bifunctional UDP-N-acetylglucosamine pyrophosphorylase / glucosamine-1-phosphate N-acetyltransferase: glmU.
(5) UDP-N-acetyl-alpha-D-glucosamine <=> UDP-N-acetyl-3-(1-carboxyvinyl)-D-glucosamine. Phosphoenolpyruvate + UDP-N-acetyl-alpha-D-glucosamine <=> UDP-N-acetyl-3-(1-carboxyvinyl)-D-glucosamine + Orthophosphate (R00660, EC 2.5.1.7). Catalysed by UDP-N-acetylglucosamine 1-carboxyvinyltransferase: murA (FZF21_12875).
(6) UDP-N-acetyl-3-(1-carboxyvinyl)-D-glucosamine <=> UDP-N-acetylmuramate. Reaction R03191 or R03192.

[Phenylalanine biosynthesis, chorismate => phenylpyruvate => phenylalanine (module M00024, complete in this genome)]
(1) Chorismate <=> Prephenate (R01715, EC 5.4.99.5). Catalysed by chorismate mutase / prephenate dehydratase: pheA (FZF21_16035); chorismate mutase / prephenate dehydrogenase: tyrA (FZF21_16025).
(2) Prephenate <=> Phenylpyruvate. Prephenate <=> Phenylpyruvate + H2O + CO2 (R01373, EC 4.2.1.51). Catalysed by chorismate mutase / prephenate dehydratase: pheA.
(3) Phenylpyruvate <=> L-Phenylalanine. L-Phenylalanine + 2-Oxoglutarate <=> Phenylpyruvate + L-Glutamate (R00694, EC 2.6.1.57, 2.6.1.9). Catalysed by histidinol-phosphate aminotransferase: hisC; aromatic-amino-acid transaminase: tyrB (FZF21_08425).

[Tyrosine biosynthesis, chorismate => HPP => tyrosine (module M00025, complete in this genome)]
(1) Chorismate <=> Prephenate. Reaction R01715 (pheA, tyrA), as in step 1 of module M00024.
(2) Prephenate <=> 3-(4-Hydroxyphenyl)pyruvate. Prephenate + NAD+ <=> 3-(4-Hydroxyphenyl)pyruvate + CO2 + NADH + H+ (R01728, EC 1.3.1.12). Catalysed by chorismate mutase / prephenate dehydrogenase: tyrA.
(3) 3-(4-Hydroxyphenyl)pyruvate <=> L-Tyrosine. L-Tyrosine + 2-Oxoglutarate <=> 3-(4-Hydroxyphenyl)pyruvate + L-Glutamate (R00734, EC 2.6.1.57, 2.6.1.9). Catalysed by histidinol-phosphate aminotransferase: hisC; aromatic-amino-acid transaminase: tyrB.

[Proline biosynthesis, glutamate => proline (module M00015, complete in this genome)]
(1) L-Glutamate <=> L-Glutamyl 5-phosphate. ATP + L-Glutamate <=> ADP + L-Glutamyl 5-phosphate (R00239, EC 2.7.2.11). Catalysed by glutamate 5-kinase: proB (FZF21_05620).
(2) L-Glutamyl 5-phosphate <=> L-Glutamate 5-semialdehyde. L-Glutamate 5-semialdehyde + Orthophosphate + NADP+ <=> L-Glutamyl 5-phosphate + NADPH + H+ (R03313, EC 1.2.1.41). Catalysed by glutamate-5-semialdehyde dehydrogenase: proA (FZF21_05615).
(3) L-Glutamate 5-semialdehyde <=> (S)-1-Pyrroline-5-carboxylate. L-Glutamate 5-semialdehyde <=> (S)-1-Pyrroline-5-carboxylate + H2O (R03314). Non-enzymatic.
(4) (S)-1-Pyrroline-5-carboxylate <=> L-Proline. L-Proline + NADP+ <=> (S)-1-Pyrroline-5-carboxylate + NADPH + H+ (R01251, EC 1.5.1.2). Catalysed by pyrroline-5-carboxylate reductase: proC (FZF21_05455).

[UDP-Glc biosynthesis, Glc => UDP-Glc (module M00549, complete in this genome)]
(1) alpha-D-Glucose <=> alpha-D-Glucose 6-phosphate. Reaction R01786 (glk), as in step 1 of module M00001.
(2) alpha-D-Glucose 6-phosphate <=> D-Glucose 1-phosphate. D-Glucose 1-phosphate <=> alpha-D-Glucose 6-phosphate (R00959, EC 5.4.2.2). Catalysed by phosphoglucomutase: pgm (FZF21_03485).
(3) D-Glucose 1-phosphate <=> UDP-glucose. UTP + D-Glucose 1-phosphate <=> Diphosphate + UDP-glucose (R00289, EC 2.7.7.9). Catalysed by UTP--glucose-1-phosphate uridylyltransferase: galF (FZF21_18420), galU (FZF21_20145).

[Betaine biosynthesis, choline => betaine (module M00555, complete in this genome)]
(1) Choline <=> Betaine aldehyde. Choline + Acceptor <=> Betaine aldehyde + Reduced acceptor (R01025, EC 1.1.99.1). Catalysed by choline dehydrogenase: betA (FZF21_04085).
(2) Betaine aldehyde <=> Betaine. Betaine aldehyde + NAD+ + H2O <=> Betaine + NADH + 2 H+ (R02565, EC 1.2.1.8). Catalysed by betaine-aldehyde dehydrogenase: betB (FZF21_04080). Alternatively: Betaine aldehyde + NADP+ + H2O <=> Betaine + NADPH + 2 H+ (R02566, EC 1.2.1.8). Catalysed by betaine-aldehyde dehydrogenase: betB.

[Und-P-alpha-L-Ara4N biosynthesis, UDP-Glc => UDP-L-Ara4FN => Und-P-alpha-L-Ara4N (module M00761, complete in this genome)]
(1) UDP-glucose <=> UDP-glucuronate. UDP-glucose + H2O + 2 NAD+ <=> UDP-glucuronate + 2 NADH + 2 H+ (R00286, EC 1.1.1.22). Catalysed by UDPglucose 6-dehydrogenase: ugd (FZF21_18495).
(2) UDP-glucuronate <=> UDP-L-Ara4O. Reaction R07658.
(3) UDP-L-Ara4O <=> UDP-L-Ara4N. UDP-L-Ara4O + L-Glutamate <=> UDP-L-Ara4N + 2-Oxoglutarate (R07659, EC 2.6.1.87). Catalysed by UDP-4-amino-4-deoxy-L-arabinose-oxoglutarate aminotransferase: arnB (FZF21_11440).
(4) UDP-L-Ara4N <=> UDP-L-Ara4FN. Reaction R07660.
(5) UDP-L-Ara4FN <=> Undecaprenyl phosphate alpha-L-Ara4FN. UDP-L-Ara4FN + di-trans,poly-cis-Undecaprenyl phosphate <=> Undecaprenyl phosphate alpha-L-Ara4FN + UDP (R07661, EC 2.4.2.53). Catalysed by undecaprenyl-phosphate 4-deoxy-4-formamido-L-arabinose transferase: arnC (FZF21_11445).
(6) Undecaprenyl phosphate alpha-L-Ara4FN <=> Undecaprenyl phosphate alpha-L-Ara4N. Reaction R07662.

[Assimilatory nitrate reduction, nitrate => ammonia (module M00531, complete in this genome)]
(1) Nitrate <=> Nitrite. Nitrite + Acceptor + H2O <=> Nitrate + Reduced acceptor (R00798, EC 1.7.99.-). Catalysed by nitrate reductase / nitrite oxidoreductase, beta subunit: narH (FZF21_20100), narH (FZF21_20965); nitrate reductase gamma subunit: narI (FZF21_20110), narI (FZF21_20955).
(2) Nitrite <=> Ammonia. Ammonia + 3 NAD+ + 2 H2O <=> Nitrite + 3 NADH + 3 H+ (R00787, EC 1.7.1.4). Catalysed by nitrite reductase [NAD(P)H]: nirD (FZF21_20065). Alternatively: Ammonia + 3 NADP+ + 2 H2O <=> Nitrite + 3 NADPH + 3 H+ (R00789, EC 1.7.1.4). Catalysed by nitrite reductase [NAD(P)H]: nirD.

[Arginine biosynthesis, ornithine => arginine (module M00844, complete in this genome)]
(1) Carbamoyl phosphate + L-Ornithine <=> L-Citrulline. Carbamoyl phosphate + L-Ornithine <=> Orthophosphate + L-Citrulline (R01398, EC 2.1.3.3). Catalysed by ornithine carbamoyltransferase: argF (FZF21_07375), argF (FZF21_07420).
(2) L-Citrulline + L-Aspartate <=> N-(L-Arginino)succinate. ATP + L-Citrulline + L-Aspartate <=> AMP + Diphosphate + N-(L-Arginino)succinate (R01954, EC 6.3.4.5). Catalysed by argininosuccinate synthase: argG (FZF21_12965).
(3) N-(L-Arginino)succinate <=> L-Arginine + Fumarate. N-(L-Arginino)succinate <=> Fumarate + L-Arginine (R01086, EC 4.3.2.1). Catalysed by argininosuccinate lyase: argH (FZF21_10805).

[C10-C20 isoprenoid biosynthesis, bacteria (module M00364, complete in this genome)]
(1) Dimethylallyl diphosphate + Isopentenyl diphosphate <=> Geranyl diphosphate. Dimethylallyl diphosphate + Isopentenyl diphosphate <=> Diphosphate + Geranyl diphosphate (R01658, EC 2.5.1.1). Catalysed by farnesyl diphosphate synthase: ispA (FZF21_05280).
(2) Geranyl diphosphate + Isopentenyl diphosphate <=> trans,trans-Farnesyl diphosphate. Geranyl diphosphate + Isopentenyl diphosphate <=> Diphosphate + trans,trans-Farnesyl diphosphate (R02003, EC 2.5.1.10). Catalysed by farnesyl diphosphate synthase: ispA.
(3) trans,trans-Farnesyl diphosphate + Isopentenyl diphosphate <=> Geranylgeranyl diphosphate. Reaction R02061.

[Adenine ribonucleotide biosynthesis, IMP => ADP,ATP (module M00049, complete in this genome)]
(1) IMP <=> N6-(1,2-Dicarboxyethyl)-AMP. Reaction R01135.
(2) N6-(1,2-Dicarboxyethyl)-AMP <=> AMP. N6-(1,2-Dicarboxyethyl)-AMP <=> Fumarate + AMP (R01083, EC 4.3.2.2). Catalysed by adenylosuccinate lyase: purB.
(3) AMP => ADP. Reaction R00127 or R00333.
(4) ADP <=> ATP. ATP + NDP <=> ADP + Nucleoside triphosphate (R00331, EC 2.7.4.6). Catalysed by nucleoside-diphosphate kinase: ndk.

[Glutathione biosynthesis, glutamate => glutathione (module M00118, complete in this genome)]
(1) L-Glutamate <=> gamma-L-Glutamyl-L-cysteine. ATP + L-Glutamate + L-Cysteine <=> ADP + Orthophosphate + gamma-L-Glutamyl-L-cysteine (R00894, EC 6.3.2.2). Catalysed by glutamate---cysteine ligase: gshA (FZF21_15305).
(2) gamma-L-Glutamyl-L-cysteine <=> Glutathione. ATP + gamma-L-Glutamyl-L-cysteine + Glycine <=> ADP + Orthophosphate + Glutathione (R00497, EC 6.3.2.3). Catalysed by glutathione synthase: gshB (FZF21_14070).

[Phosphate acetyltransferase-acetate kinase pathway, acetyl-CoA => acetate (module M00579, complete in this genome)]
(1) Acetyl-CoA <=> Acetyl phosphate. Acetyl-CoA + Orthophosphate <=> CoA + Acetyl phosphate (R00230, EC 2.3.1.8). Catalysed by phosphate acetyltransferase: pta (FZF21_17460).
(2) Acetyl phosphate <=> Acetate. ATP + Acetate <=> ADP + Acetyl phosphate (R00315, EC 2.7.2.1). Catalysed by acetate kinase: ackA (FZF21_17465).

[Phosphatidylethanolamine (PE) biosynthesis, PA => PS => PE (module M00093, complete in this genome)]
(1) Phosphatidate <=> CDP-diacylglycerol. Reaction R01799.
(2) CDP-diacylglycerol <=> Phosphatidylserine. CDP-diacylglycerol + L-Serine <=> CMP + Phosphatidylserine (R01800, EC 2.7.8.8). Catalysed by CDP-diacylglycerol---serine O-phosphatidyltransferase: pssA (FZF21_16105).
(3) Phosphatidylserine <=> Phosphatidylethanolamine. Phosphatidylserine <=> Phosphatidylethanolamine + CO2 (R02055, EC 4.1.1.65). Catalysed by phosphatidylserine decarboxylase: psd (FZF21_07960).

[Glycogen degradation, glycogen => glucose-6P (module M00855, complete in this genome)]
(1) Starch <=> D-Glucose 1-phosphate. Starch + Orthophosphate <=> Amylose + D-Glucose 1-phosphate (R02111, EC 2.4.1.1). Catalysed by glycogen phosphorylase: glgP (FZF21_11800), malP (FZF21_11830); 4-alpha-glucanotransferase: malQ (FZF21_11835); glycogen debranching enzyme: glgX (FZF21_11785).
(2) D-Glucose 1-phosphate <=> D-Glucose 6-phosphate (R08639, EC 5.4.2.2). Catalysed by phosphoglucomutase: pgm.

[dTDP-L-Rha biosynthesis, Glc-1P => dTDP-L-Rha (module M00793, complete in this genome)]
(1) D-Glucose 1-phosphate <=> dTDP-glucose. Reaction R02328.
(2) dTDP-glucose <=> dTDP-4-oxo-6-deoxy-D-glucose. dTDP-glucose <=> dTDP-4-oxo-6-deoxy-D-glucose + H2O (R06513, EC 4.2.1.46). Catalysed by dTDP-glucose 4,6-dehydratase: rfbB (FZF21_18430).
(3) dTDP-4-oxo-6-deoxy-D-glucose <=> dTDP-4-dehydro-beta-L-rhamnose. Reaction R06514.
(4) dTDP-4-dehydro-beta-L-rhamnose <=> dTDP-L-rhamnose. dTDP-L-rhamnose + NADP+ <=> dTDP-4-dehydro-beta-L-rhamnose + NADPH + H+ (R02777, EC 1.1.1.133). Catalysed by dTDP-4-dehydrorhamnose reductase: rfbD (FZF21_18435).

[Proline degradation, proline => glutamate (module M00970, complete in this genome)]
(1) L-Proline <=> (S)-1-Pyrroline-5-carboxylate. L-Proline + Quinone <=> (S)-1-Pyrroline-5-carboxylate + Hydroquinone (R01253, EC 1.5.5.2). Catalysed by RHH-type transcriptional regulator, proline utilization regulon repressor / proline dehydrogenase / delta 1-pyrroline-5-carboxylate dehydrogenase: putA (FZF21_01900).
(2) (S)-1-Pyrroline-5-carboxylate <=> L-Glutamate 5-semialdehyde. L-Glutamate 5-semialdehyde <=> (S)-1-Pyrroline-5-carboxylate + H2O (R03314). Non-enzymatic.
(3) L-Glutamate 5-semialdehyde <=> L-Glutamate. L-Glutamate 5-semialdehyde + NADP+ + H2O <=> L-Glutamate + NADPH + H+ (R13148, EC 1.2.1.88). Catalysed by RHH-type transcriptional regulator, proline utilization regulon repressor / proline dehydrogenase / delta 1-pyrroline-5-carboxylate dehydrogenase: putA.

[Thiamine salvage pathway, HMP/HET => TMP (module M00899, complete in this genome)]
(1) 5-(2-Hydroxyethyl)-4-methylthiazole <=> 4-Methyl-5-(2-phosphooxyethyl)thiazole. ATP + 5-(2-Hydroxyethyl)-4-methylthiazole <=> ADP + 4-Methyl-5-(2-phosphooxyethyl)thiazole (R04448, EC 2.7.1.50). Catalysed by hydroxyethylthiazole kinase: thiM (FZF21_18135).
(2) New starting compound: 4-Amino-5-hydroxymethyl-2-methylpyrimidine <=> 4-Amino-2-methyl-5-(phosphooxymethyl)pyrimidine. Reaction R03471.
(3) 4-Amino-2-methyl-5-(phosphooxymethyl)pyrimidine <=> 4-Amino-5-hydroxymethyl-2-methylpyrimidine diphosphate. Reaction R04509.
(4) 4-Amino-5-hydroxymethyl-2-methylpyrimidine diphosphate + 4-Methyl-5-(2-phosphooxyethyl)thiazole <=> Thiamin monophosphate. 4-Amino-5-hydroxymethyl-2-methylpyrimidine diphosphate + 4-Methyl-5-(2-phosphooxyethyl)thiazole <=> Diphosphate + Thiamin monophosphate (R03223, EC 2.5.1.3). Catalysed by thiamine-phosphate pyrophosphorylase: thiE.

[GDP-Man biosynthesis, Fru-6P => GDP-Man (module M01000, complete in this genome)]
(1) D-Fructose 6-phosphate <=> D-Mannose 6-phosphate. D-Mannose 6-phosphate <=> D-Fructose 6-phosphate (R00772, EC 5.3.1.8). Catalysed by mannose-1-phosphate guanylyltransferase / mannose-6-phosphate isomerase: FZF21_18470.
(2) D-Mannose 6-phosphate <=> D-Mannose 1-phosphate. Reaction R01818.
(3) D-Mannose 1-phosphate <=> GDP-mannose. GTP + D-Mannose 1-phosphate <=> Diphosphate + GDP-mannose (R00885, EC 2.7.7.13). Catalysed by mannose-1-phosphate guanylyltransferase: cpsB (FZF21_18385); mannose-1-phosphate guanylyltransferase / mannose-6-phosphate isomerase: FZF21_18470.

[Tetrahydrofolate biosynthesis, GTP => THF (module M00126, partly present)]
(1) GTP <=> Formamidopyrimidine nucleoside triphosphate. Reaction R00428 (folE), as in step 1 of module M00988.
(2) Formamidopyrimidine nucleoside triphosphate <=> 2,5-Diaminopyrimidine nucleoside triphosphate. Reaction R05046 (folE), as in step 2 of module M00988.
(3) 2,5-Diaminopyrimidine nucleoside triphosphate <=> 2,5-Diamino-6-(5'-triphosphoryl-3',4'-trihydroxy-2'-oxopentyl)-amino-4-oxopyrimidine. Reaction R05048 (folE), as in step 3 of module M00988.
(4) 2,5-Diamino-6-(5'-triphosphoryl-3',4'-trihydroxy-2'-oxopentyl)-amino-4-oxopyrimidine <=> 7,8-Dihydroneopterin 3'-triphosphate. Reaction R04639 (folE), as in step 4 of module M00988.
(5) 7,8-Dihydroneopterin 3'-triphosphate <=> Dihydroneopterin phosphate. Reaction R04638.
(6) Dihydroneopterin phosphate <=> 7,8-Dihydroneopterin. Reaction R04621.
(7) 7,8-Dihydroneopterin <=> 6-(Hydroxymethyl)-7,8-dihydropterin. 7,8-Dihydroneopterin <=> Glycolaldehyde + 6-(Hydroxymethyl)-7,8-dihydropterin (R03504, EC 4.1.2.25). Catalysed by 7,8-dihydroneopterin aldolase/epimerase/oxygenase: folB (FZF21_13540).
(8) 6-(Hydroxymethyl)-7,8-dihydropterin <=> 6-Hydroxymethyl-7,8-dihydropterin diphosphate. ATP + 6-(Hydroxymethyl)-7,8-dihydropterin <=> AMP + 6-Hydroxymethyl-7,8-dihydropterin diphosphate (R03503, EC 2.7.6.3). Catalysed by 2-amino-4-hydroxy-6-hydroxymethyldihydropteridine diphosphokinase: folK (FZF21_06100).
(9) From the product of step 7: 6-(Hydroxymethyl)-7,8-dihydropterin <=> Dihydropteroate. 6-(Hydroxymethyl)-7,8-dihydropterin + 4-Aminobenzoate <=> Dihydropteroate + H2O (R03066, EC 2.5.1.15). Catalysed by dihydropteroate synthase: folP (FZF21_12945).
(10) From the product of step 8: 6-Hydroxymethyl-7,8-dihydropterin diphosphate <=> Dihydropteroate. 6-Hydroxymethyl-7,8-dihydropterin diphosphate + 4-Aminobenzoate <=> Diphosphate + Dihydropteroate (R03067, EC 2.5.1.15). Catalysed by dihydropteroate synthase: folP.
(11) Dihydropteroate <=> Dihydrofolate. Reaction R02237.
(12) Dihydrofolate <=> Tetrahydrofolate. Tetrahydrofolate + NAD+ <=> Dihydrofolate + NADH + H+ (R00936, EC 1.5.1.3). Catalysed by dihydrofolate reductase: folA (FZF21_06565); dihydromonapterin reductase / dihydrofolate reductase: folM (FZF21_00280). Alternatively: Tetrahydrofolate + NADP+ <=> Dihydrofolate + NADPH + H+ (R00939, EC 1.5.1.3). Catalysed by dihydrofolate reductase: folA; dihydromonapterin reductase / dihydrofolate reductase: folM.

[Pentose phosphate pathway (Pentose phosphate cycle) (module M00004, partly present)]
(1) beta-D-Glucose 6-phosphate <=> D-Glucono-1,5-lactone 6-phosphate. Reaction R02736 (zwf), as in step 1 of module M00006. Alternatively: Reaction R10907 (zwf), as in step 1 of module M00006.
